Lactobacillus pasteurii DSM 23907 CRBIP 24 76 (ModelSEED/AGORA2_models): Peptidoglycan Metabolism
Organism: Lactobacillus pasteurii DSM 23907 = CRBIP 24.76
4 reactions and 3 genes.
The model file names no subsystems; reactions are grouped by the subsystem or pathway that their identifiers have in BiGG, VMH, KEGG or MetaCyc, so a group may be only a fragment of its pathway.

- ATP + Ammonium + Undecaprenyl-diphospho-N-acetylmuramoyl-(N-acetylglucosamine)-L-alanyl-D-glutamyl-L-lysyl-D-alanyl-D-alanine → ADP + H+ + phosphate + Undecaprenyl-diphospho-N-acetylmuramoyl-(N-acetylglucosamine)-L-alanyl-D-glutaminyl-L-lysyl-D-alanyl-D-alanine in the cytoplasm. glutamine synthetase (uaaAgld) (EC 6.3.1.2), encoded by FC52_RS00345. MetaNetX MNXR83019.
- UDP-N-acetylmuramoyl-L-alanyl-gamma-D-glutamyl-L-lysyl-D-alanyl-D-alanine + Undecaprenyl phosphate → Undecaprenyl-diphospho-N-acetylmuramoyl-L-alanyl-gamma-D-glutamyl-L-lysyl-D-alanyl-D-alanine + UMP in the cytoplasm. phospho-N-acetylmuramoyl-pentapeptide-transferase (gamma-glutamate) (EC 2.7.8.13), encoded by FC52_RS01970. MetaNetX MNXR55822.
- Undecaprenyl-diphospho-N-acetylmuramoyl-L-alanyl-gamma-D-glutamyl-L-lysyl-D-alanyl-D-alanine + UDP-N-acetyl-alpha-D-glucosamine(2-) → H+ + Undecaprenyl-diphospho-N-acetylmuramoyl-(N-acetylglucosamine)-L-alanyl-gamma-D-glutamyl-L-lysyl-D-alanyl-D-alanine + UDP in the cytoplasm. UDP-N-acetylglucosamine-N-acetylmuramyl-(pentapeptide)pyrophosphoryl-undecaprenol N-acetylglucosamine transferase (EC 2.4.1.227), encoded by FC52_RS01960. MetaNetX MNXR55984.
- ATP + Ammonium + Undecaprenyl-diphospho-N-acetylmuramoyl-(N-acetylglucosamine)-L-alanyl-gamma-D-glutamyl-L-lysyl-D-alanyl-D-alanine → ADP + H+ + phosphate + Undecaprenyl-diphospho-N-acetylmuramoyl-(N-acetylglucosamine)-L-alanyl-D-isoglutaminyl-L-lysyl-D-alanyl-D-alanine in the cytoplasm. glutamine synthetase (uaaGgla) (EC 6.3.1.2), encoded by FC52_RS00345. MetaNetX MNXR83020.